SRR9222406.asm1 (Gibbons-Lab/2021_microbiome_course_data): Glyoxylate Metabolism
Organism: an organism or community that the file does not name
4 reactions and 7 genes.
The model file names no subsystems; reactions are grouped by the subsystem or pathway that their identifiers have in BiGG, VMH, KEGG or MetaCyc, so a group may be only a fragment of its pathway.

reaction | equation | compartment | EC | gene rule | PMID
Glyoxalate carboligase | 2 Glyoxylate + H+ → 2-Hydroxy-3-oxopropanoate + CO2 | cytosol | 4.1.1.47 | k141_686_10 | -
Glycerate kinase | ATP + (R)-Glycerate → 3-Phospho-D-glycerate + ADP + H+ | cytosol | 2.7.1.31 | k141_761_103 or k141_761_159 | -
Glycolate dehydrogenase (NAD) | Glyoxylate + H+ + NADH → Glycolate + NAD+ | cytosol | 1.1.1.26, 1.1.1.29, 1.1.1.79 | k141_247_18 or k141_394_167 or k141_429_91 or k141_48_9 | -
Glycolate dehydrogenase (NADP) | Glyoxylate + H+ + NADPH → Glycolate + NADP+ | cytosol | 1.1.1.79 | k141_247_18 or k141_48_9 | -